Pathway: Starch and sucrose metabolism - Clostridium felsineum DSM 793
KEGG pathway caun00500
Organism: Clostridium felsineum DSM 793 (Prokaryotes > Bacteria > Clostridia > Clostridium)
The steps and any description are KEGG's general ones. This genome's genes are matched to them by orthology.
Class: Metabolism > Carbohydrate metabolism

## Glycogen biosynthesis, glucose-1P => glycogen/starch (module M00854, complete in this genome)
Step 1: D-Glucose 1-phosphate => UDP-glucose. UTP + D-Glucose 1-phosphate <=> Diphosphate + UDP-glucose (R00289, EC 2.7.7.9). Catalysed by UTP--glucose-1-phosphate uridylyltransferase: gtaB_1 (CLAUR_001250), gtaB_2 (CLAUR_010120).
Step 2: UDP-glucose => Amylose. Reaction R00292. No gene is listed for this step.
Step 3: From the substrate of step 1: D-Glucose 1-phosphate => ADP-glucose. ATP + D-Glucose 1-phosphate <=> Diphosphate + ADP-glucose (R00948, EC 2.7.7.27). Catalysed by glucose-1-phosphate adenylyltransferase: glgC (CLAUR_009980), glgD (CLAUR_009990).
Step 4: ADP-glucose => Amylose. ADP-glucose + Amylose <=> ADP + Amylose (R02421, EC 2.4.1.21). Catalysed by starch synthase: glgA_1 (CLAUR_010000).
Step 5: Amylose <=> Starch (R02110, EC 2.4.1.18). Catalysed by 1,4-alpha-glucan branching enzyme: CLAUR_000330.

## Glycogen degradation, glycogen => glucose-6P (module M00855, partly present)
Step 1: Starch => D-Glucose 1-phosphate. Starch + Orthophosphate <=> Amylose + D-Glucose 1-phosphate (R02111, EC 2.4.1.1). Catalysed by glycogen phosphorylase: glgP_1 (CLAUR_008600), glgP_2 (CLAUR_014940); pullulanase: amyX (CLAUR_041360).
Step 2: D-Glucose 1-phosphate <=> D-Glucose 6-phosphate (R08639, EC 5.4.2.2). Catalysed by phosphoglucomutase: pgcA (CLAUR_001230).

## Further reactions
D-Glucose 1-phosphate => CDP-glucose. CTP + D-Glucose 1-phosphate <=> Diphosphate + CDP-glucose (R00956, EC 2.7.7.33). Catalysed by glucose-1-phosphate cytidylyltransferase: rfbF (CLAUR_009420).
D-Glucose => D-Glucose 6-phosphate. ATP + D-Glucose <=> ADP + D-Glucose 6-phosphate (R00299, EC 2.7.1.2). Catalysed by glucokinase: glcK (CLAUR_043060).
beta-D-Glucose 1-phosphate <=> D-Glucose 6-phosphate (R11310, EC 5.4.2.6). Catalysed by beta-phosphoglucomutase: yvdM (CLAUR_042880).
D-Glucose 6-phosphate <=> D-Fructose 6-phosphate (R00771, EC 5.3.1.9). Catalysed by glucose-6-phosphate isomerase: pgi (CLAUR_041350).
alpha,alpha-Trehalose => alpha,alpha'-Trehalose 6-phosphate. alpha,alpha-Trehalose + Protein N(pi)-phospho-L-histidine <=> alpha,alpha'-Trehalose 6-phosphate + Protein histidine (R02780, EC 2.7.1.201). Catalysed by sugar PTS system EIIA component: glcB (CLAUR_019750).
Cellobiose => D-Glucose. Cellobiose + H2O <=> 2 D-Glucose (R00306, EC 3.2.1.21). Catalysed by beta-glucosidase: bglB (CLAUR_039860); beta-glucosidase: bglA_1 (CLAUR_042870), bglA_2 (CLAUR_042930).
Cellobiose => 6-Phospho-beta-D-glucosyl-(1,4)-D-glucose. Protein N(pi)-phospho-L-histidine + Cellobiose <=> Protein histidine + 6-Phospho-beta-D-glucosyl-(1,4)-D-glucose (R11172, EC 2.7.1.205). Catalysed by cellobiose PTS system EIIA component: gmuA (CLAUR_023180), licA_1 (CLAUR_045210), licA_2 (CLAUR_045800); cellobiose PTS system EIIB component: celA_1 (CLAUR_023170), chbB (CLAUR_045190), celA_3 (CLAUR_045780); cellobiose PTS system EIIC component: licC (CLAUR_023150), gmuC_1 (CLAUR_045200), gmuC_2 (CLAUR_045790).
6-Phospho-beta-D-glucosyl-(1,4)-D-glucose => D-Glucose 6-phosphate + D-Glucose. 6-Phospho-beta-D-glucosyl-(1,4)-D-glucose + H2O <=> D-Glucose + D-Glucose 6-phosphate (R00839, EC 3.2.1.86). Catalysed by 6-phospho-beta-glucosidase: licH (CLAUR_044760); 6-phospho-beta-glucosidase: bglH_1 (CLAUR_002310), bglH_2 (CLAUR_002340), bglC_1 (CLAUR_012180), bglH_3 (CLAUR_016320), bglC_2 (CLAUR_023160), gmuD_1 (CLAUR_045220), bglH_4 (CLAUR_045520), bglC_3 (CLAUR_045750), gmuD_2 (CLAUR_045820).
Cellulose => Cellodextrin. Cellulose + H2O <=> Cellulose + Cellodextrin (R11307, EC 3.2.1.4). Catalysed by endoglucanase: celCCG (CLAUR_014380), CLAUR_014390, engD_1 (CLAUR_015270), engD_2 (CLAUR_015280), CLAUR_015840, CLAUR_017140, celK (CLAUR_018790), celA_2 (CLAUR_042340).
Cellodextrin => Cellobiose + D-Glucose. Cellodextrin + (n-2) H2O <=> (n-2) D-Glucose + Cellobiose (R02887, EC 3.2.1.21). Catalysed by beta-glucosidase: bglB; beta-glucosidase: bglA_1, bglA_2.
Cellodextrin <=> Cellobiose (R11308, EC 3.2.1.4). Catalysed by endoglucanase: celCCG, CLAUR_014390, engD_1, engD_2, CLAUR_015840, CLAUR_017140, celK, celA_2.
Starch <=> Dextrin + Maltose (R02112, EC 3.2.1.1). Catalysed by alpha-amylase: CLAUR_026450.
Maltose => D-Glucose + beta-D-Glucose 1-phosphate. Maltose + Orthophosphate <=> D-Glucose + beta-D-Glucose 1-phosphate (R01555, EC 2.4.1.8). Catalysed by maltose phosphorylase: malP (CLAUR_041290).
Maltose => Maltose 6'-phosphate. Protein N(pi)-phospho-L-histidine + Maltose <=> Protein histidine + Maltose 6'-phosphate (R04111, EC 2.7.1.208). Catalysed by sugar PTS system EIIA component: glcB.
Maltodextrin => Maltose. Maltodextrin + H2O <=> Maltose (R11262, EC 3.2.1.1). Catalysed by alpha-amylase: CLAUR_026450.
Sucrose => D-Glucose + D-Fructose. Sucrose + H2O <=> D-Fructose + D-Glucose (R00801, EC 3.2.1.26). Catalysed by beta-fructofuranosidase: scrB (CLAUR_022320).
D-Fructose => D-Fructose 6-phosphate. ATP + D-Fructose <=> ADP + D-Fructose 6-phosphate (R00760, EC 2.7.1.4). Catalysed by fructokinase: gmuE (CLAUR_003770), scrK (CLAUR_022330).
Sucrose => Sucrose 6-phosphate. Sucrose + Protein N(pi)-phospho-L-histidine <=> Sucrose 6-phosphate + Protein histidine (R00811, EC 2.7.1.211). Catalysed by sucrose PTS system EIIBCA or EIIBC component: CLAUR_022340.
Sucrose 6-phosphate => D-Fructose + D-Glucose 6-phosphate. Sucrose 6-phosphate + H2O <=> D-Fructose + D-Glucose 6-phosphate (R03921, EC 3.2.1.26). Catalysed by beta-fructofuranosidase: scrB.
beta-D-Glucoside => D-Glucose. beta-D-Glucoside + H2O <=> D-Glucose + ROH (R03527, EC 3.2.1.21). Catalysed by beta-glucosidase: bglB; beta-glucosidase: bglA_1, bglA_2.

## Modules complete in this genome
Glycogen biosynthesis, glucose-1P => glycogen/starch (M00854)
